A KEGG organism pathway
Organism: Enterobacter cloacae subsp. dissolvens SDM (Prokaryotes > Bacteria > Enterobacteria > Enterobacter)
The steps and any description are KEGG's general ones. This genome's genes are matched to them by orthology.
Only part of this genome's gene assignments is listed here.

[Reaction sequence 1]
1. D-Fructose 6-phosphate <=> D-Mannose 6-phosphate. D-Mannose 6-phosphate <=> D-Fructose 6-phosphate (R00772, EC 5.3.1.8). Catalysed by mannose-6-phosphate isomerase: A3UG_09765.
2. D-Mannose 6-phosphate <=> D-Mannose 1-phosphate (R01818, EC 5.4.2.8). Catalysed by phosphomannomutase: A3UG_15160.
3. D-Mannose 1-phosphate => GDP-mannose. GTP + D-Mannose 1-phosphate <=> Diphosphate + GDP-mannose (R00885, EC 2.7.7.13). Catalysed by mannose-1-phosphate guanylyltransferase: cpsB (A3UG_15165).

[Reaction sequence 2]
1. GDP-mannose => GDP-4-dehydro-6-deoxy-D-mannose. GDP-mannose <=> GDP-4-dehydro-6-deoxy-D-mannose + H2O (R00888, EC 4.2.1.47). Catalysed by GDPmannose 4,6-dehydratase: A3UG_15185.
2. GDP-4-dehydro-6-deoxy-D-mannose => GDP-L-fucose. GDP-L-fucose + NADP+ <=> GDP-4-dehydro-6-deoxy-D-mannose + NADPH + H+ (R05692, EC 1.1.1.271). Catalysed by GDP-L-fucose synthase: A3UG_15180.

[Further reactions]
  D-Fructose => D-Fructose 6-phosphate. ATP + D-Fructose <=> ADP + D-Fructose 6-phosphate (R00760, EC 2.7.1.4). Catalysed by fructokinase: A3UG_04875, A3UG_11590.
  D-Fructose 6-phosphate => D-Fructose 1,6-bisphosphate. ATP + D-Fructose 6-phosphate <=> ADP + D-Fructose 1,6-bisphosphate (R00756, EC 2.7.1.11). Catalysed by 6-phosphofructokinase 1: A3UG_22510; 6-phosphofructokinase 2: A3UG_09140.
  D-Fructose 1,6-bisphosphate => D-Fructose 6-phosphate. D-Fructose 1,6-bisphosphate + H2O <=> D-Fructose 6-phosphate + Orthophosphate (R00762, EC 3.1.3.11). Catalysed by fructose-1,6-bisphosphatase II: glpX (A3UG_22470); fructose-1,6-bisphosphatase I: A3UG_02470.
  D-Fructose 1,6-bisphosphate <=> D-Glyceraldehyde 3-phosphate. D-Fructose 1,6-bisphosphate <=> Glycerone phosphate + D-Glyceraldehyde 3-phosphate (R01068, EC 4.1.2.13). Catalysed by fructose-bisphosphate aldolase, class II: A3UG_01665, A3UG_18735; fructose-bisphosphate aldolase, class I: A3UG_15330.
  D-Glyceraldehyde 3-phosphate <=> Glycerone phosphate (R01015, EC 5.3.1.1). Catalysed by triosephosphate isomerase (TIM): tpiA (A3UG_22490).
  D-Fructose 1-phosphate <=> Glycerone phosphate + D-Glyceraldehyde (R02568, EC 4.1.2.13). Catalysed by fructose-bisphosphate aldolase, class II: A3UG_01665, A3UG_18735; fructose-bisphosphate aldolase, class I: A3UG_15330.
  D-Fructose 1-phosphate => D-Fructose 1,6-bisphosphate. ATP + D-Fructose 1-phosphate <=> ADP + D-Fructose 1,6-bisphosphate (R13203, EC 2.7.1.56). Catalysed by 1-phosphofructokinase: fruK (A3UG_15650).
  D-Fructose => D-Fructose 1-phosphate. Protein N(pi)-phospho-L-histidine + D-Fructose <=> Protein histidine + D-Fructose 1-phosphate (R03232, EC 2.7.1.202). Catalysed by fructose PTS system EIIBC or EIIC component: A3UG_15645.
  D-Mannose => D-Mannose 6-phosphate. Protein N(pi)-phospho-L-histidine + D-Mannose <=> Protein histidine + D-Mannose 6-phosphate (R02630, EC 2.7.1.191). Catalysed by mannose PTS system EIIAB component: A3UG_13715; mannose PTS system EIIC component: A3UG_13720; mannose PTS system EIID component: A3UG_13725.
  L-Rhamnose <=> L-Rhamnulose (R02437, EC 5.3.1.14). Catalysed by L-rhamnose isomerase: A3UG_22570.
  L-Rhamnulose => L-Rhamnulose 1-phosphate. ATP + L-Rhamnulose <=> ADP + L-Rhamnulose 1-phosphate (R03014, EC 2.7.1.5). Catalysed by rhamnulokinase: rhaB (A3UG_22565).
  L-Rhamnulose 1-phosphate => (S)-Lactaldehyde + Glycerone phosphate. L-Rhamnulose 1-phosphate <=> Glycerone phosphate + (S)-Lactaldehyde (R02263, EC 4.1.2.19). Catalysed by rhamnulose-1-phosphate aldolase: A3UG_22575.
  D-Sorbitol => Sorbitol 6-phosphate. Protein N(pi)-phospho-L-histidine + D-Sorbitol <=> Protein histidine + Sorbitol 6-phosphate (R05820, EC 2.7.1.198). Catalysed by glucitol/sorbitol PTS system EIIA component: A3UG_17740; glucitol/sorbitol PTS system EIIB component: srlE (A3UG_17735); glucitol/sorbitol PTS system EIIC component: srlA (A3UG_17730).
  Mannitol => D-Mannitol 1-phosphate. Protein N(pi)-phospho-L-histidine + Mannitol <=> Protein histidine + D-Mannitol 1-phosphate (R02704, EC 2.7.1.197). Catalysed by mannitol PTS system EIICBA or EIICB component: A3UG_00880.

Name of this pathway: Fructose and mannose metabolism - Enterobacter cloacae subsp. dissolvens SDM
KEGG pathway enl00051
Class: Metabolism > Carbohydrate metabolism

[Modules complete in this genome]
  GDP-L-Fuc biosynthesis, GDP-Man => GDP-L-Fuc (M01016)
  GDP-Man biosynthesis, Fru-6P => GDP-Man (M01000)
